miBC2022_Adlercreutzia_murintestinalis_DSM112345-draft (thh32/MiMiC2): cis-genanyl-CoA degradation
Organism: an organism or community that the file does not name
3 reactions and 1 gene.

1. Acetate:CoA ligase (AMP-forming), EC 6.2.1.1
   ATP + CoA + Acetate -> H+ + AMP + PPi + Acetyl-CoA  (cytosol)
   Genes: NODE_6_length_107690_cov_14.744919_23180_21567

2. ATP:acetate adenylyltransferase, EC 6.2.1.1
   ATP + Acetate -> PPi + Acetyl adenylate  (cytosol)
   Genes: NODE_6_length_107690_cov_14.744919_23180_21567

3. acetyl adenylate:CoA acetyltransferase, EC 6.2.1.1
   CoA + Acetyl adenylate -> H+ + AMP + Acetyl-CoA  (cytosol)
   Genes: NODE_6_length_107690_cov_14.744919_23180_21567